One subsystem of 860.19 (emmamglass/Bacterial_Pathogens_GENRE_Database), a genome-scale metabolic model of Fusobacterium periodonticum: 17 reactions and 19 genes.
The model file names no subsystems; reactions are grouped by the subsystem or pathway that their identifiers have in BiGG, VMH, KEGG or MetaCyc, so a group may be only a fragment of its pathway.
Identifiers like fpei:C4N17_07690 are KEGG genes, often of other species, which seem to stand in for this genome's matching genes.

reaction | equation | compartment | EC | gene rule | PMID
Rxn0-5234.M.Chlamyexp.L-Allo-Threonine | L-Allothreonine <-> Acetaldehyde + Glycine | cytosol | 4.1.2.48, 4.1.2.49, 4.1.2.5 | fpei:C4N17_07690 | -
Threonine Aldolase | L-Threonine <-> Glycine + Acetaldehyde | cytosol | 4.1.2.5 | fpei:C4N17_07690 | -
Homoserine Dehydrogenase | L-Homoserine + NAD <-> L-Aspartate4-semialdehyde + NADH + H+ | cytosol | 1.1.1.3 | fpei:C4N17_06525 | -
Homoserine Dehydrogenase | NADP + L-Homoserine <-> NADPH + H+ + L-Aspartate4-semialdehyde | cytosol | 1.1.1.3 | fpei:C4N17_06525 | -
Aspartate-Semialdehyde Dehydrogenase | 4-Phospho-L-aspartate + NADPH + H+ <-> NADP + Phosphate + L-Aspartate4-semialdehyde | cytosol | 1.2.1.11 | fpei:C4N17_06540 or kci:CKCE_0405 | -
L-O-Phosphoserine phosphohydrolase | phosphoserine + H2O -> Phosphate + L-Serine | cytosol | 3.1.3.3 | btw:BF38_3256 | -
Cdp-Diacylglycerol:L-Serine 3-Phosphatidyltransferase | CDP-diacylglycerol + L-Serine <-> CMP + ps_BS + H+ | cytosol | 2.7.8.8 | fpei:C4N17_00770 | -
L-Serine Ammonia-Lyase | L-Serine -> NH3 + Pyruvate | cytosol | 4.2.1.13, 4.3.1.17, 4.3.1.19 | fpei:C4N17_12625 or fpei:C4N17_06680 or fpei:C4N17_09315 | -
Tryptophan Synthase | L-Serine + Indoleglycerol phosphate <-> H2O + L-Tryptophan + Glyceraldehyde3-phosphate | cytosol | 4.2.1.20 | fpei:C4N17_04485 | -
ATP:L-homoserine O-phosphotransferase | ATP + L-Homoserine -> O-Phospho-L-homoserine + ADP + H+ | cytosol | 2.7.1.39 | fpei:C4N17_06535 or fpei:C4N17_07740 | -
O-Phospho-L-homoserine phospho-lyase (adding water) | H2O + O-Phospho-L-homoserine -> Phosphate + L-Threonine | cytosol | 4.2.3.1, 4.2.99.2 | fpei:C4N17_06530 | -
L-serine dehydratase | L-Threonine -> NH3 + 2-Oxobutyrate | cytosol | 4.3.1.19 | fpei:C4N17_06680 or fpei:C4N17_09315 | -
D-Serine Ammonia-Lyase | D-Serine -> NH3 + Pyruvate | cytosol | 4.3.1.18 | vsh:BSZ05_20300 or fpei:C4N17_07660 | -
Aspartate Kinase | ATP + L-Aspartate <-> ADP + 4-Phospho-L-aspartate | cytosol | 2.7.2.4 | fpei:C4N17_06520 | -
Creatine amidinohydrolase | Creatine + H2O -> Urea + Sarcosine | cytosol | 3.5.3.3 | oar:OA238_c34120 | -
SARCOX-RXN | H2O + O2 + Sarcosine -> Formaldehyde + H2O2 + Glycine | cytosol | 1.5.3.1 | ctc:CTC_02435 | -
D-Glycerate Dehydrogenase | NAD + Glycerate <-> Hydroxypyruvate + NADH + H+ | cytosol | 1.1.1.26, 1.1.1.29, 1.1.1.81 | fpei:C4N17_05890 | -

Subsystem: Glycine, serine and threonine metabolism